One subsystem of output_orthofinder_from_IAI1 (PaulineGHG/aucomana), a genome-scale metabolic model of an organism or community that the file does not name: 10 reactions and 15 genes.

- UTP + H+ + N-acetyl-α-D-glucosamine 1-phosphate -> UDP-N-acetyl-α-D-glucosamine + diphosphate in the cytosol. fused N-acetyl glucosamine-1-phosphate uridyltransferase; glucosamine-1-phosphate acetyl transferase, encoded by EC042_4116.
- UDP-N-acetyl-α-D-glucosamine + phosphoenolpyruvate -> UDP-N-acetyl-α-D-glucosamine-enolpyruvate + phosphate in the cytosol. UDP-N-acetylglucosamine 1-carboxyvinyltransferase, encoded by EC042_3479.
- H+ + NADPH + UDP-N-acetyl-α-D-glucosamine-enolpyruvate -> NADP+ + UDP-N-acetyl-α-D-muramate in the cytosol. UDP-N-acetylenolpyruvoylglucosamine reductase, FAD-binding, encoded by EC042_4344.
- UDP-N-acetyl-α-D-muramate + L-alanyl-γ-D-glutamyl-meso-diaminopimelate + ATP -> H+ + UDP-N-acetyl-α-D-muramoyl-L-alanyl-γ-D-glutamyl-meso-2,6-diaminopimelate + ADP + phosphate in the cytosol. UDP-N-acetylmuramate:L-alanyl-gamma-D-glutamyl- meso-diaminopimelate ligase, encoded by EC042_4711.
- N-acetyl-D-glucosamine 6-phosphate + H2O -> D-glucosamine 6-phosphate + acetate in the cytosol. N-acetylglucosamine-6-phosphate deacetylase (GlcNAc 6-P deacetylase), encoded by (EC042_0705) or (EC042_3428).
- D-glucosamine 6-phosphate <-> α-D-glucosamine 1-phosphate in the cytosol. phosphoglucosamine mutase, encoded by EC042_3467 and EC042_2275.
- GlcNAc-1,6-anhMurNAc-L-Ala-γ-D-Glu-DAP-D-Ala + H2O -> N-acetyl-β-D-glucosamine-1,6-anhydro-N-acetyl-β-D-muramate + L-alanyl-γ-D-glutamyl-meso-2,6-diaminopimeloyl-D-alanine in the cytosol. N-acetylmuramoyl-l-alanine amidase I, encoded by (EC042_4642) or (EC042_0109) or (EC042_2643) or (EC042_3013).
- N-acetyl-β-D-glucosamine-1,6-anhydro-N-acetyl-β-D-muramate + H2O -> N-acetyl-β-D-glucosamine + 1,6-anhydro-N-acetyl-β-muramate in the cytosol. beta N-acetyl-glucosaminidase, encoded by EC042_1177.
- 1,6-anhydro-N-acetyl-β-muramate + ATP + H2O -> H+ + N-acetyl-D-muramate 6-phosphate + ADP in the cytosol. anhydro-N-acetylmuramic acid kinase, encoded by EC042_1809.
- L-alanyl-γ-D-glutamyl-meso-2,6-diaminopimeloyl-D-alanine + H2O -> L-alanyl-γ-D-glutamyl-meso-diaminopimelate + D-alanine in the cytosol. L,D-carboxypeptidase A, encoded by EC042_1243.

Subsystem: peptidoglycan recycling I